Bile acid metabolism in Klebsiella pneumoniae subsp pneumoniae KPNIH6
Subsystem of AGORA2 Klebsiella pneumoniae subsp pneumoniae KPNIH6, a genome-scale metabolic model of Klebsiella pneumoniae subsp pneumoniae KPNIH6, version 2.01. It holds 3 reactions and 4 genes.
Reactions are grouped by the subsystem they have in other AGORA2 strains.

1. Glycodeoxycholate hydrolysis by bile salt hydrolase (EC 3.5.1.24), periplasmatic
   Glycodeoxycholic Acid + H2O → deoxycholic acid + Glycine + H+  (periplasm)

2. rxn03289
   3alpha,7alpha,12alpha,24-Tetrahydroxy-5beta-cholestanoyl-CoA + NAD+ ⇌ 3alpha,7alpha,12alpha-trihydroxy-24-oxo-5beta-cholestan-26-oyl-CoA(4-) + H+ + NADH  (cytoplasm)
   Genes: WP_071526697.1 or KPNIH6_RS23910 or KPNIH6_RS06030 or KPNIH6_RS08010

3. Taurodeoxycholate hydrolysis by bile salt hydrolase (EC 3.5.1.24), periplasmatic
   H2O + Taurodeoxycholic acid → deoxycholic acid + Taurine  (periplasm)